One subsystem of Path2Models BMID000000141116, a genome-scale metabolic model of Thermotoga neapolitana (strain ATCC 49049 / DSM 4359 / NS-E): 17 reactions and 20 genes.
The model assigns no subsystems; reactions are grouped by the KEGG pathway of their KEGG reaction, so a group may be only a fragment of its pathway. Arrows are two-way because the pipeline did not curate directions.

1. 1-Deoxy-D-xylulose-5-phosphate pyruvate-lyase (carboxylating), EC 2.2.1.7
   H(+) + pyruvate + D-glyceraldehyde 3-phosphate <-> CO(2) + 1-deoxy-D-xylulose 5-phosphate(2-)  (intracellular)
   Genes: CTN_0960 or MetaCyc_GJFG_991_MONOMER

2. 1-Deoxy-D-xylulose-5-phosphate isomeroreductase, EC 1.1.1.267
   H(+) + NADPH + 1-deoxy-D-xylulose 5-phosphate(2-) <-> 2-C-methyl-D-erythritol 4-phosphate(2-) + NADP(+)  (intracellular)
   Genes: CTN_1687 or MetaCyc_GJFG_1734_MONOMER

3. CTP: 2-C-Methyl-D-erythritol 4-phosphate cytidylyltransferase, EC 2.7.7.60
   H(+) + diphosphate(3-) + 4-CDP-2-C-methyl-D-erythritol(2-) <-> H(+) + 2-C-methyl-D-erythritol 4-phosphate(2-) + CTP(3-)  (intracellular)
   Genes: CTN_1198 or MetaCyc_GJFG_1237_MONOMER

4. dimethyallyl diphosphate:NADP+ oxidoreductase, EC 1.17.1.2
   Dimethylallyl diphosphate + H2O + NADP(+) <-> H(+) + NADPH + 1-hydroxy-2-methyl-2-(E)-butenyl 4-diphosphate  (intracellular)
   Genes: CTN_1049 or MetaCyc_GJFG_1081_MONOMER

5. (E)-4-hydroxy-3-methylbut-2-en-1-yl-diphosphate:oxidized ferredoxin oxidoreductase (hydrating), EC 1.17.7.1
   H(+) + 2-C-methyl-D-erythritol 2,4-cyclic diphosphate(2-) + 2 reduced ferredoxin <-> 2 oxidized ferredoxin + H2O + 1-hydroxy-2-methyl-2-(E)-butenyl 4-diphosphate  (intracellular)
   Genes: CTN_1685 or MetaCyc_GJFG_1732_MONOMER

6. R08210, EC 1.17.1.2
   Dimethylallyl diphosphate + H2O + NAD(+) <-> H(+) + NADH(2-) + 1-hydroxy-2-methyl-2-(E)-butenyl 4-diphosphate  (intracellular)
   Genes: CTN_1049

7. isopentenyl-diphosphate:NAD(P)+ oxidoreductase, EC 1.17.1.2
   H2O + NADP(+) + Isopentenyl diphosphate <-> H(+) + NADPH + 1-hydroxy-2-methyl-2-(E)-butenyl 4-diphosphate  (intracellular)
   Genes: CTN_1049 or MetaCyc_GJFG_1081_MONOMER

8. isopentenyl-diphosphate:NAD+ oxidoreductase, EC 1.17.1.2
   H2O + NAD(+) + Isopentenyl diphosphate <-> H(+) + NADH(2-) + 1-hydroxy-2-methyl-2-(E)-butenyl 4-diphosphate  (intracellular)
   Genes: CTN_1049

9. ATP:4-(Cytidine 5'-diphospho)-2-C-methyl-D-erythritol 2-phosphotransferase, EC 2.7.1.148
   H(+) + 4-CDP-2-C-methyl-D-erythritol 2-phosphate + ADP <-> 4-CDP-2-C-methyl-D-erythritol(2-) + ATP  (intracellular)
   Genes: CTN_1208 or MetaCyc_GJFG_1249_MONOMER

10. 2-Phospho-4-(cytidine 5'-diphospho)-2-C-methyl-D-erythritol CMP-lyase (cyclizing), EC 4.6.1.12
   4-CDP-2-C-methyl-D-erythritol 2-phosphate <-> 2-C-methyl-D-erythritol 2,4-cyclic diphosphate(2-) + CMP  (intracellular)
   Genes: CTN_0010 or MetaCyc_GJFG_10_MONOMER

11. Isopentenyl-diphosphate delta3-delta2-isomerase, EC 5.3.3.2
   Dimethylallyl diphosphate <-> Isopentenyl diphosphate  (intracellular)

12. GPPSYN-RXN, EC 2.5.1.1, 2.5.1.10, 2.5.1.29
   Dimethylallyl diphosphate + Isopentenyl diphosphate <-> Geranyl diphosphate + diphosphate(3-)  (intracellular)
   Genes: CTN_0526

13. Geranyl-diphosphate:isopentenyl-diphosphate geranyltrans-transferase, EC 2.5.1.1, 2.5.1.10, 2.5.1.29
   Geranyl diphosphate + Isopentenyl diphosphate <-> diphosphate(3-) + Farnesyl diphosphate  (intracellular)
   Genes: CTN_0526 or MetaCyc_GJFG_552_MONOMER

14. (2E,6E)-farnesyl-diphosphate:isopentenyl-diphosphate cistransferase (adding 8 isopentenyl units), EC 2.5.1.31
   Farnesyl diphosphate + 8 Isopentenyl diphosphate <-> 8 diphosphate(3-) + Undecaprenyl diphosphate  (intracellular)
   Genes: CTN_1193

15. trans,trans-Farnesyl-diphosphate:isopentenyl-diphosphate farnesyltranstransferase, EC 2.5.1.29
   Farnesyl diphosphate + Isopentenyl diphosphate <-> diphosphate(3-) + Geranylgeranyl diphosphate  (intracellular)
   Genes: CTN_0526

16. (2E,6E)-farnesyl-diphosphate:isopentenyl-diphosphate farnesyltranstransferase (adding 4 isopentenyl units), EC 2.5.1.30
   Farnesyl diphosphate + 4 Isopentenyl diphosphate <-> 4 diphosphate(3-) + all-trans-Heptaprenyl diphosphate  (intracellular)
   Genes: CTN_1138 or MetaCyc_GJFG_1174_MONOMER

17. (2E,6E)-farnesyl-diphosphate:isopentenyl-diphosphate farnesyltranstransferase (adding 5 isopentenyl units), EC 2.5.1.90
   Farnesyl diphosphate + 5 Isopentenyl diphosphate <-> 5 diphosphate(3-) + all-trans-Octaprenyl diphosphate  (intracellular)
   Genes: CTN_1118

Subsystem: Terpenoid backbone biosynthesis